# Degradation of aromatic compounds - Runella slithyformis
KEGG pathway rsi01220
Organism: Runella slithyformis (Prokaryotes > Bacteria > Bacteroidota > Runella)
Derived from the reference map by orthology, which does not show that the pathway is active here.
Class: Pathway map

Microorganisms are known to be capable of degrading diverse chemical substances including man-made chemicals in the environment that are mostly aromatic compounds. This diagram illustrates combination patterns of reaction modules for biodegradation of aromatic compounds, consisting of three main types of ring dihydroxylation modules, followed by meta- or ortho-cleavage modules, together with an optional preprocessing module for converting methyl group to carboxyl group on the aromatic ring.

## Reactions
- trans-Cinnamate => cis-3-(3-Carboxyethenyl)-3,5-cyclohexadiene-1,2-diol. trans-Cinnamate + Oxygen + NADH + H+ <=> cis-3-(3-Carboxyethenyl)-3,5-cyclohexadiene-1,2-diol + NAD+ (R06783, EC 1.14.12.19). Catalysed by 3-phenylpropionate/trans-cinnamate dioxygenase ferredoxin reductase component: Runsl_0438.
- 2-Oxo-2,3-dihydrofuran-5-acetate => 3-Oxoadipate. 2-Oxo-2,3-dihydrofuran-5-acetate + H2O <=> 3-Oxoadipate (R02991, EC 3.1.1.24). Catalysed by 3-oxoadipate enol-lactonase / 4-carboxymuconolactone decarboxylase: Runsl_0527.
- 3,4-Dihydroxybenzoate => 3-Carboxy-cis,cis-muconate. 3,4-Dihydroxybenzoate + Oxygen <=> 3-Carboxy-cis,cis-muconate (R01631, EC 1.13.11.3). Catalysed by protocatechuate 3,4-dioxygenase, alpha subunit: Runsl_0529; protocatechuate 3,4-dioxygenase, beta subunit: Runsl_0530, Runsl_3166.
- 3-Carboxy-cis,cis-muconate => 2-Carboxy-2,5-dihydro-5-oxofuran-2-acetate. 2-Carboxy-2,5-dihydro-5-oxofuran-2-acetate <=> 3-Carboxy-cis,cis-muconate (R03307, EC 5.5.1.2). Catalysed by 3-carboxy-cis,cis-muconate cycloisomerase: Runsl_0528.
- 2-Carboxy-2,5-dihydro-5-oxofuran-2-acetate => 2-Oxo-2,3-dihydrofuran-5-acetate. 2-Carboxy-2,5-dihydro-5-oxofuran-2-acetate <=> 2-Oxo-2,3-dihydrofuran-5-acetate + CO2 (R03470, EC 4.1.1.44). Catalysed by 3-oxoadipate enol-lactonase / 4-carboxymuconolactone decarboxylase: Runsl_0527.
- 4-Hydroxybenzoate => 3,4-Dihydroxybenzoate. 4-Hydroxybenzoate + Oxygen + NADPH + H+ <=> 3,4-Dihydroxybenzoate + NADP+ + H2O (R01298, EC 1.14.13.2). Catalysed by p-hydroxybenzoate 3-monooxygenase: Runsl_0526.
- epsilon-Caprolactone => 6-Hydroxyhexanoic acid. epsilon-Caprolactone + H2O <=> 6-Hydroxyhexanoic acid (R03751, EC 3.1.1.17). Catalysed by gluconolactonase: Runsl_0190, Runsl_3279, Runsl_3865, Runsl_5537, Runsl_5683.
- Phenylpropanoate => cis-3-(Carboxy-ethyl)-3,5-cyclo-hexadiene-1,2-diol. Phenylpropanoate + Oxygen + NADH + H+ <=> cis-3-(Carboxy-ethyl)-3,5-cyclo-hexadiene-1,2-diol + NAD+ (R06782, EC 1.14.12.19). Catalysed by 3-phenylpropionate/trans-cinnamate dioxygenase ferredoxin reductase component: Runsl_0438.
